beta-Alanine metabolism in Ehrlichia muris AS145
Subsystem of KBase model GCF_000508225.1, a genome-scale metabolic model of Ehrlichia muris AS145. It holds 3 reactions and 1 gene.
The model file names no subsystems; reactions are grouped by the subsystem or pathway that their identifiers have in BiGG, VMH, KEGG or MetaCyc, so a group may be only a fragment of its pathway.

reaction | equation | compartment | EC | gene rule | PMID
rxn02181_c0: 3-Hydroxypropionyl-CoA hydro-lyase | 3-Hydroxypropanoyl-CoA <=> H2O + Acrylyl-CoA | cytosol | 4.2.1.116, 4.2.1.17 | MR76_RS02250 | -
rxn00346_c0: L-aspartate 1-carboxy-lyase (beta-alanine-forming) | L-Aspartate + H+ => CO2 + beta-Alanine | cytosol | 4.1.1.11, 4.1.1.15 | - | -
rxn01791_c0: (R)-Pantoate:beta-alanine ligase (AMP-forming) | ATP + beta-Alanine + Pantoate => PPi + AMP + 2 H+ + PAN | cytosol | 6.3.2.1 | - | -